One subsystem of Mada106 (Talon-Jost/SynCom), a genome-scale metabolic model of an organism or community that the file does not name: 5 reactions and 4 genes.

reaction | equation | compartment | EC | gene rule | PMID
Pyridoxine:oxygen oxidoreductase (deaminating) | O2 + Pyridoxol -> H2O2 + Pyridoxal | cytosol | 1.1.3.12 | gnl_DSMZ_unitig_0_quiver_consensus_1566447_1564852 | -
D-erythrose 4-phosphate:NAD+ oxidoreductase | H2O + NAD + D-Erythrose4-phosphate <-> 2 H+ + NADH + 4-Phosphoerythronate | cytosol | 1.2.1.72 | gnl_DSMZ_unitig_0_quiver_consensus_1684977_1683985 | -
3-Phosphoserine:2-oxoglutarate aminotransferase | 2-Oxoglutarate + phosphoserine <-> L-Glutamate + 3-Phosphonooxypyruvate | cytosol | 2.6.1.52 | gnl_DSMZ_unitig_0_quiver_consensus_375397_374297 | -
O-Phospho-4-hydroxy-L-threonine:2-oxoglutarate aminotransferase | 2-Oxoglutarate + 4-(Phosphonooxy)-threonine <-> L-Glutamate + 2-Oxo-3-hydroxy-4-phosphobutanoate | cytosol | 2.6.1.52 | gnl_DSMZ_unitig_0_quiver_consensus_375397_374297 | -
1-Deoxy-D-xylulose-5-phosphate pyruvate-lyase (carboxylating) | H+ + Pyruvate + Glyceraldehyde3-phosphate -> CO2 + 1-deoxy-D-xylulose5-phosphate | cytosol | 2.2.1.7, 4.1.3.37 | gnl_DSMZ_unitig_0_quiver_consensus_1396634_1398481 | -

Subsystem: pyridoxal 5'-phosphate biosynthesis I